AGORA2 Pseudomonas aeruginosa PAO1: Lysine metabolism
Organism: Pseudomonas aeruginosa PAO1
26 reactions and 26 genes.
Reactions are grouped by the subsystem they have in other AGORA2 strains.

1. Delta1-piperideine-2-carboxylate reductase (1PPDCRx), EC 1.5.1.21
   L-pipecolic acid + NAD+ <=> 1-piperideine-2-carboxylate + H+ + NADH  (cytoplasm)
   Genes: DW52_RS0107080

2. Delta1-piperideine-2-carboxylate reductase (1PPDCRy), EC 1.5.1.21
   L-pipecolic acid + NADP+ <=> 1-piperideine-2-carboxylate + H+ + NADPH  (cytoplasm)
   Genes: DW52_RS0107080

3. 3-aminobutyryl-CoA ammonia-lyase (3ABUTCOAL), EC 4.3.1.14
   L-3-Aminobutyryl-CoA + H+ => crotonoyl-CoA(4-) + Ammonium  (cytoplasm)
   Genes: WP_047697067.1

4. 4-hydroxy-tetrahydrodipicolinate synthase (4HTHDS)
   L-Aspartate 4-semialdehyde + Pyruvate <=> 4-hydroxy-tetrahydrodipicolinate + H2O + H+  (cytoplasm)
   Genes: 208964.12.1042.peg or 208964.12.4388.peg

5. 4-hydroxy-tetrahydrodipicolinate reductase (4HTHDR)
   4-hydroxy-tetrahydrodipicolinate + H+ + NADH <=> H2O + NAD+ + 2,3,4,5-Tetrahydrodipicolinate  (cytoplasm)
   Genes: 208964.12.4985.peg

6. tetrahydrodipicolinate succinylase (THDPS), EC 2.3.1.117
   H2O + Succinyl-CoA + 2,3,4,5-Tetrahydrodipicolinate => CoA + N-Succinyl-2-L-amino-6-oxoheptanedioate  (cytoplasm)
   Genes: 208964.12.3835.peg

7. succinyldiaminopimelate transaminase (SDPTA), EC 2.6.1.17
   2-Oxoglutarate + N-Succinyl-LL-2,6-diaminoheptanedioate <=> L-glutamate + N-Succinyl-2-L-amino-6-oxoheptanedioate  (cytoplasm)
   Genes: 208964.12.3828_10.peg

8. 5-aminopentanoate:2-oxoglutarate aminotransferase (APTNAT), EC 2.6.1.48
   5-Aminopentanoate + 2-Oxoglutarate <=> L-glutamate + 5-Oxopentanoate  (cytoplasm)

9. glutarate-semialdehyde:NAD+ oxidoreductase (OXPTNDH), EC 1.2.1.20
   H2O + NAD+ + 5-Oxopentanoate <=> Glutarate + 2 H+ + NADH  (cytoplasm)
   Genes: DW52_RS0101560

10. glutaryl-CoA synthetase (GLCOAS), EC 6.2.1.6
   ATP + CoA + Glutarate => ADP + glutaryl-CoA(5-) + phosphate  (cytoplasm)

11. Lysine biosynthesis AAA pathway 2/AcetylCoA to Lysine (ACCOALYS2)
   N2-Acetyl-L-aminoadipyl-delta-phosphate + NADPH => N2-Acetyl-L-aminoadipate semialdehyde + NADP+ + phosphate  (cytoplasm)
   Genes: WP_003111187.1 or DW52_RS0118020

12. 5-Aminopentanamide amidohydrolase (APENTAMAH), EC 3.5.1.30
   5-Aminopentanamide + H2O => 5-Aminopentanoate + Ammonium  (cytoplasm)
   Genes: DW52_RS0120780 or DW52_RS0120780

13. N-acetyl-L,L-diaminopimelate deacetylase (DAPDA), EC 3.5.1.47
   H2O + N6-Acetyl-LL-2,6-diaminoheptanedioate <=> LL-2,6-Diaminoheptanedioate + Acetate  (cytoplasm)
   Genes: 208964.12.5532_17.peg

14. diaminopimelate epimerase (DAPE), EC 5.1.1.7
   LL-2,6-Diaminoheptanedioate <=> meso-2,6-Diaminoheptanedioate  (cytoplasm)
   Genes: WP_003114344.1 or DW52_RS0130260

15. diaminopimelate decarboxylase (DAPDC), EC 4.1.1.20
   meso-2,6-Diaminoheptanedioate + H+ => CO2 + L-lysine  (cytoplasm)
   Genes: 208964.12.4847_21.peg

16. lysine decarboxylase (LYSDC), EC 4.1.1.18
   H+ + L-lysine => 1,5-Diaminopentane + CO2  (cytoplasm)
   Genes: WP_003095365.1 or DW52_RS0110265

17. Cadaverine aminotranferase (DAPAT)
   1,5-Diaminopentane + 2-Oxoglutarate => L-glutamate + H2O + H+ + Piperideine  (cytoplasm)

18. Piperideine dehydrogenase (PPRDNDH), EC 1.5.1
   2 H2O + NAD+ + Piperideine => 5-Aminopentanoate + H+ + NADH  (cytoplasm)

19. L-lysine:oxygen 6-oxidoreductase (deaminating) (LYSOR)
   H2O + L-lysine + O2 => L-allysine + Hydrogen peroxide + Ammonium  (cytoplasm)
   Genes: WP_010895678.1

20. Lysine racemase (LYSR)
   L-lysine <=> D-lysine  (cytoplasm)
   Genes: DW52_RS0117415 or DW52_RS0129790 or DW52_RS0109810

21. D-2,6-Diaminohexanoic acid 5,6-aminomutase (DAHAM)
   D-lysine <=> 2,5-Diaminohexanoate  (cytoplasm)
   Genes: WP_003093150.1

22. dihydrodipicolinate synthase (DHDPS), EC 4.3.3.7
   L-Aspartate 4-semialdehyde + Pyruvate => 2,3-Dihydrodipicolinate + 2 H2O + H+  (cytoplasm)
   Genes: WP_047696074.1

23. HMR 6975 (HMR_6975), EC 2.1.1.43
   S-Adenosyl-L-methionine + Peptidyl-L-lysine => Protein N6-Methyl-L-Lysine + S-Adenosyl-L-homocysteine  (cytoplasm)
   Genes: DW52_RS0118315

24. S-Adenosyl-L-Methionine:Cytochrome-C-L-Lysine N6-Methyltransferase (HMR_6976), EC 2.1.1.43
   Protein N6-Methyl-L-Lysine + S-Adenosyl-L-methionine => Protein N6,N6-dimethyl-L-lysine + S-Adenosyl-L-homocysteine  (cytoplasm)
   Genes: DW52_RS0118315

25. L-pipecolate oxidase (1.5.3.7) (LPCOX)
   L-pipecolic acid + O2 => Hydrogen peroxide + H+ + 1-piperideine-6-carboxylate  (cytoplasm)
   Genes: DW52_RS0105805

26. succinyl-diaminopimelate desuccinylase (SDPDS), EC 3.5.1.18
   H2O + N-Succinyl-LL-2,6-diaminoheptanedioate => LL-2,6-Diaminoheptanedioate + Succinate  (cytoplasm)
   Genes: 208964.12.1207.peg

Genes: DW52_RS0107080, WP_047697067.1, 208964.12.4985.peg, 208964.12.1042.peg, 208964.12.4388.peg, WP_003111187.1, DW52_RS0118020, DW52_RS0120780, WP_003093150.1, 208964.12.5532_17.peg, 208964.12.4847_21.peg, WP_003114344.1, DW52_RS0130260, WP_047696074.1, DW52_RS0118315, DW52_RS0105805, WP_003095365.1, DW52_RS0110265, WP_010895678.1, DW52_RS0117415, DW52_RS0129790, DW52_RS0109810, DW52_RS0101560, 208964.12.1207.peg, 208964.12.3828_10.peg, 208964.12.3835.peg